Biosynthesis of secondary metabolites - Panulirus ornatus (ornate spiny lobster) (part 2 of 2)
KEGG pathway porn01110
Organism: Panulirus ornatus (ornate spiny lobster) (Eukaryotes > Animals > other Arthropods > Crustaceans)
Projected from a reference pathway through KEGG orthologs, so not all of it need apply to this organism.
Only part of this genome's gene assignments is listed here.

Further reactions
- Phosphatidate <=> 1-Acyl-sn-glycerol 3-phosphate. Phosphatidate + CoA <=> 1-Acyl-sn-glycerol 3-phosphate + Acyl-CoA (R02241, EC 2.3.1.51). Catalysed by lysophosphatidate acyltransferase: 139766586; lysocardiolipin and lysophospholipid acyltransferase: 139754231; lysophospholipid acyltransferase 1/2: oys (139762901); lysophosphatidic acid acyltransferase / lysophosphatidylinositol acyltransferase: 139756609; lysophosphatidiate acyltransferase: 139752748.
- 1,2-Diacyl-sn-glycerol <=> Phosphatidate. ATP + 1,2-Diacyl-sn-glycerol <=> ADP + Phosphatidate (R02240, EC 2.7.1.107). Catalysed by diacylglycerol kinase (ATP): Dgk (139752911), rdgA (139753644), Dgkepsilon (139758434), 139761371, 139762379.
- Links Triacylglycerol and 1,2-Diacyl-sn-glycerol. Triacylglycerol + CoA <=> 1,2-Diacyl-sn-glycerol + Acyl-CoA (R02251, EC 2.3.1.20). Catalysed by diacylglycerol O-acyltransferase 1: mdy (139754507).
- Phosphatidylcholine <=> (9Z,12Z,15Z)-Octadecatrienoic acid. Phosphatidylcholine + H2O <=> 1-Acyl-sn-glycero-3-phosphocholine + (9Z,12Z,15Z)-Octadecatrienoic acid (R07859, EC 3.1.1.4). Catalysed by secretory phospholipase A2: 139745670; cytosolic phospholipase A2: 139765849; calcium-independent phospholipase A2: iPLA2-VIA (139745799), 139753646.
- Phosphatidylethanolamine <=> 1,2-Diacyl-sn-glycerol. Phosphatidylethanolamine + H2O <=> 1,2-Diacyl-sn-glycerol + Ethanolamine phosphate (R02052, EC 3.1.4.62). Catalysed by sphingomyelin synthase / ceramide phosphoethanolamine synthase / phosphatidylethanolamine phospholipase C: 139756091; ceramide phosphoethanolamine synthase / phosphatidylethanolamine phospholipase C: 139760168.
- Phosphatidylethanolamine <=> 1,2-Diacyl-sn-glycerol. CDP-ethanolamine + 1,2-Diacyl-sn-glycerol <=> CMP + Phosphatidylethanolamine (R02057, EC 2.7.8.1). Catalysed by ethanolaminephosphotransferase: 139757842, bbc (139763838).
- Phosphatidylserine <=> Phosphatidylethanolamine. Phosphatidylethanolamine + L-Serine <=> Phosphatidylserine + Ethanolamine (R07376, EC 2.7.8.29). Catalysed by phosphatidylserine synthase 2: 139766658.
- ADP <=> ATP. ATP + NDP <=> ADP + Nucleoside triphosphate (R00331, EC 2.7.4.6). Catalysed by nucleoside-diphosphate kinase: awd (139748693), 139756044, nmdyn-D7 (139762545).
- L-Ornithine <=> L-Glutamate 5-semialdehyde. L-Ornithine + 2-Oxoglutarate <=> L-Glutamate 5-semialdehyde + L-Glutamate (R00667, EC 2.6.1.13). Catalysed by ornithine--oxo-acid transaminase: Oat (139756337).
- L-Glutamate 5-semialdehyde <=> L-Glutamyl 5-phosphate. L-Glutamate 5-semialdehyde + Orthophosphate + NADP+ <=> L-Glutamyl 5-phosphate + NADPH + H+ (R03313, EC 1.2.1.41). Catalysed by delta-1-pyrroline-5-carboxylate synthetase: P5CS.
- S-Adenosylmethioninamine + Putrescine <=> Spermidine. S-Adenosylmethioninamine + Putrescine <=> 5'-Methylthioadenosine + Spermidine (R01920, EC 2.5.1.16). Catalysed by spermidine synthase: SpdS (139748299).
- sn-Glycerol 3-phosphate <=> Glycerone phosphate. sn-Glycerol 3-phosphate + NAD+ <=> Glycerone phosphate + NADH + H+ (R00842, EC 1.1.1.8). Catalysed by glycerol-3-phosphate dehydrogenase (NAD+): Gpdh1 (139765071).
- sn-Glycerol 3-phosphate <=> Glycerone phosphate. sn-Glycerol 3-phosphate + FAD <=> Glycerone phosphate + FADH2 (R00848, EC 1.1.5.3). Catalysed by glycerol-3-phosphate dehydrogenase: Gpo1 (139760458).
- sn-Glycerol 3-phosphate <=> 1-Acyl-sn-glycerol 3-phosphate. sn-Glycerol 3-phosphate + Acyl-CoA <=> 1-Acyl-sn-glycerol 3-phosphate + CoA (R00851, EC 2.3.1.15). Catalysed by glycerol-3-phosphate O-acyltransferase 1/2: mino (139755606).
- D-Ribulose 5-phosphate <=> D-Xylulose 5-phosphate (R01529, EC 5.1.3.1). Catalysed by ribulose-phosphate 3-epimerase: Rpe (139749391).
- 4-Hydroxy-3-polyprenylbenzoate <=> 3,4-Dihydroxy-5-polyprenylbenzoate. 4-Hydroxy-3-polyprenylbenzoate + 2 Reduced [2Fe-2S] ferredoxin + Oxygen + 2 H+ <=> 3,4-Dihydroxy-5-polyprenylbenzoate + 2 Oxidized [2Fe-2S] ferredoxin + H2O (R08770, EC 1.14.15.45). Catalysed by 4-hydroxy-3-polyprenylbenzoate 5-hydroxylase / 2-methoxy-6-polyprenylphenol 4-hydroxylase: Coq6 (139765288).
- 3,4-Dihydroxy-5-polyprenylbenzoate <=> 3-Methoxy-4-hydroxy-5-polyprenylbenzoate. 3,4-Dihydroxy-5-polyprenylbenzoate + S-Adenosyl-L-methionine <=> 3-Methoxy-4-hydroxy-5-polyprenylbenzoate + S-Adenosyl-L-homocysteine (R08771, EC 2.1.1.114). Catalysed by polyprenyldihydroxybenzoate methyltransferase / 3-demethylubiquinol 3-O-methyltransferase: 139756782.
- 3-Methoxy-4-hydroxy-5-polyprenylbenzoate <=> 2-Polyprenyl-6-methoxyphenol. 3-Methoxy-4-hydroxy-5-polyprenylbenzoate <=> 2-Polyprenyl-6-methoxyphenol + CO2 (R08772, EC 4.1.1.130). Catalysed by 4-hydroxy-3-methoxy-5-polyprenylbenzoate decarboxylase: Coq4 (139752178).
- 2-Polyprenyl-6-methoxyphenol <=> 2-Polyprenyl-6-methoxy-1,4-benzoquinone. 2-Polyprenyl-6-methoxyphenol + Oxygen <=> 2-Polyprenyl-6-methoxy-1,4-benzoquinone + H2O (R08773, EC 1.14.13.-). Catalysed by 4-hydroxy-3-polyprenylbenzoate 5-hydroxylase / 2-methoxy-6-polyprenylphenol 4-hydroxylase: Coq6.
- 2-Polyprenyl-6-methoxy-1,4-benzoquinone <=> 2-Polyprenyl-3-methyl-6-methoxy-1,4-benzoquinone. 2-Polyprenyl-6-methoxy-1,4-benzoquinone + S-Adenosyl-L-methionine <=> 2-Polyprenyl-3-methyl-6-methoxy-1,4-benzoquinone + S-Adenosyl-L-homocysteine (R08774). Catalysed by 2-methoxy-6-polyprenyl-1,4-benzoquinol methylase: Coq5.
- 2-Polyprenyl-3-methyl-5-hydroxy-6-methoxy-1,4-benzoquinone <=> Ubiquinone. 2-Polyprenyl-3-methyl-5-hydroxy-6-methoxy-1,4-benzoquinone + S-Adenosyl-L-methionine <=> Ubiquinone + S-Adenosyl-L-homocysteine (R08781, EC 2.1.1.64). Catalysed by polyprenyldihydroxybenzoate methyltransferase / 3-demethylubiquinol 3-O-methyltransferase: 139756782.
- D-Fructose 6-phosphate <=> D-Fructose 1,6-bisphosphate. ATP + D-Fructose 6-phosphate <=> ADP + D-Fructose 1,6-bisphosphate (R00756, EC 2.7.1.11). Catalysed by 6-phosphofructokinase 1: Pfk (139761822).
- D-Glyceraldehyde 3-phosphate <=> Glycerone phosphate (R01015, EC 5.3.1.1). Catalysed by triosephosphate isomerase (TIM): Tpi (139763516), 139764503.
- D-Glyceraldehyde 3-phosphate <=> 3-Phospho-D-glyceroyl phosphate. D-Glyceraldehyde 3-phosphate + Orthophosphate + NAD+ <=> 3-Phospho-D-glyceroyl phosphate + NADH + H+ (R01061, EC 1.2.1.12). Catalysed by glyceraldehyde 3-phosphate dehydrogenase (phosphorylating): 139763503.
- D-Glyceraldehyde 3-phosphate + D-Fructose 6-phosphate <=> D-Erythrose 4-phosphate + D-Xylulose 5-phosphate. D-Fructose 6-phosphate + D-Glyceraldehyde 3-phosphate <=> D-Erythrose 4-phosphate + D-Xylulose 5-phosphate (R01067, EC 2.2.1.1). Catalysed by transketolase: 139761368.
- D-Glyceraldehyde 3-phosphate + Sedoheptulose 7-phosphate <=> D-Xylulose 5-phosphate + D-Ribose 5-phosphate. Sedoheptulose 7-phosphate + D-Glyceraldehyde 3-phosphate <=> D-Ribose 5-phosphate + D-Xylulose 5-phosphate (R01641, EC 2.2.1.1). Catalysed by transketolase: 139761368.
- D-Ribose 5-phosphate <=> 5-Phospho-alpha-D-ribose 1-diphosphate. ATP + D-Ribose 5-phosphate <=> AMP + 5-Phospho-alpha-D-ribose 1-diphosphate (R01049, EC 2.7.6.1). Catalysed by ribose-phosphate pyrophosphokinase: Prps (139752785).
- D-Ribose 5-phosphate <=> D-Ribulose 5-phosphate (R01056, EC 5.3.1.6). Catalysed by ribose 5-phosphate isomerase A: 139748466, Rpi (139765258).
- D-Glyceraldehyde 3-phosphate + Sedoheptulose 7-phosphate <=> D-Erythrose 4-phosphate + D-Fructose 6-phosphate. Sedoheptulose 7-phosphate + D-Glyceraldehyde 3-phosphate <=> D-Erythrose 4-phosphate + D-Fructose 6-phosphate (R08575, EC 2.2.1.2). Catalysed by transaldolase: Taldo (139756081).
- D-Fructose 6-phosphate <=> D-Fructose 1,6-bisphosphate. D-Fructose 1,6-bisphosphate + H2O <=> D-Fructose 6-phosphate + Orthophosphate (R00762, EC 3.1.3.11). Catalysed by fructose-1,6-bisphosphatase I: fbp (139750976).
- L-2-Aminoadipate <=> 2-Oxoadipate. L-2-Aminoadipate + 2-Oxoglutarate <=> 2-Oxoadipate + L-Glutamate (R01939, EC 2.6.1.39). Catalysed by kynurenine/2-aminoadipate aminotransferase: 139765927.
- 2-Oxoadipate <=> Glutaryl-CoA. 2-Oxoadipate + CoA + NAD+ <=> Glutaryl-CoA + CO2 + NADH + H+ (R01933, EC 1.2.1.-). Catalysed by dihydrolipoyl dehydrogenase: 139760784; 2-oxoglutarate dehydrogenase E2 component (dihydrolipoamide succinyltransferase): 139751631.
- Glutaryl-CoA <=> Crotonoyl-CoA. Glutaryl-CoA + Electron-transferring flavoprotein <=> Crotonoyl-CoA + Reduced electron-transferring flavoprotein + CO2 (R02488, EC 1.3.8.6). Catalysed by glutaryl-CoA dehydrogenase: 139756715.
- L-2-Aminoadipate 6-semialdehyde <=> N6-(L-1,3-Dicarboxypropyl)-L-lysine. N6-(L-1,3-Dicarboxypropyl)-L-lysine + NAD+ + H2O <=> L-Glutamate + L-2-Aminoadipate 6-semialdehyde + NADH + H+ (R02313, EC 1.5.1.9). Catalysed by alpha-aminoadipic semialdehyde synthase: LKRSDH (139765599).
- N6-(L-1,3-Dicarboxypropyl)-L-lysine <=> L-Lysine. N6-(L-1,3-Dicarboxypropyl)-L-lysine + NADP+ + H2O <=> L-Lysine + 2-Oxoglutarate + NADPH + H+ (R00716, EC 1.5.1.8). Catalysed by alpha-aminoadipic semialdehyde synthase: LKRSDH.
- L-2-Aminoadipate <=> L-2-Aminoadipate 6-semialdehyde. L-2-Aminoadipate 6-semialdehyde + NAD+ + H2O <=> L-2-Aminoadipate + NADH + H+ (R03102, EC 1.2.1.31). Catalysed by aldehyde dehydrogenase family 7 member A1: Aldh7A1.
- L-2-Aminoadipate <=> L-2-Aminoadipate 6-semialdehyde. L-2-Aminoadipate 6-semialdehyde + NADP+ + H2O <=> L-2-Aminoadipate + NADPH + H+ (R03103, EC 1.2.1.31). Catalysed by aldehyde dehydrogenase family 7 member A1: Aldh7A1.
- Cephalosporin C <=> (7R)-7-(5-Carboxy-5-oxopentanoyl)aminocephalosporinate. Cephalosporin C + H2O + Oxygen <=> (7R)-7-(5-Carboxy-5-oxopentanoyl)aminocephalosporinate + Ammonia + Hydrogen peroxide (R07400, EC 1.4.3.3). Catalysed by D-amino-acid oxidase: Daao2 (139766518).
- S-Adenosyl-L-methionine <=> S-Adenosylmethioninamine. S-Adenosyl-L-methionine + H+ <=> S-Adenosylmethioninamine + CO2 (R00178, EC 4.1.1.50). Catalysed by S-adenosylmethionine decarboxylase: SamDC (139757055).
- L-Arginine <=> Urea + L-Ornithine. L-Arginine + H2O <=> L-Ornithine + Urea (R00551, EC 3.5.3.1). Catalysed by arginase: 139748330.
- Propanoyl-CoA <=> (S)-Methylmalonyl-CoA. ATP + Propanoyl-CoA + HCO3- <=> ADP + Orthophosphate + (S)-Methylmalonyl-CoA (R01859, EC 6.4.1.3). Catalysed by propionyl-CoA carboxylase alpha subunit: 139767166; propionyl-CoA carboxylase beta subunit: 139766909.
- Isocitrate <=> 2-Oxoglutarate. Isocitrate + NAD+ <=> 2-Oxoglutarate + CO2 + NADH + H+ (R00709, EC 1.1.1.41). Catalysed by isocitrate dehydrogenase (NAD+): 139748439.
- Isocitrate <=> Oxalosuccinate. Isocitrate + NADP+ <=> Oxalosuccinate + NADPH + H+ (R01899, EC 1.1.1.42). Catalysed by isocitrate dehydrogenase: 139751998, Idh (139764650).
- Oxalosuccinate <=> 2-Oxoglutarate. Oxalosuccinate <=> 2-Oxoglutarate + CO2 (R00268, EC 1.1.1.42). Catalysed by isocitrate dehydrogenase: 139751998, Idh.
- (S)-Malate <=> Fumarate. (S)-Malate <=> Fumarate + H2O (R01082, EC 4.2.1.2). Catalysed by fumarate hydratase, class II: 139761703.
- D-Glucose 1-phosphate <=> alpha-D-Glucose 6-phosphate (R00959, EC 5.4.2.2). Catalysed by phosphoglucomutase: Pgm1 (139751601), 139757386; phosphoglucomutase / phosphopentomutase: Pgm2a (139765938).
- alpha-D-Glucose 6-phosphate <=> beta-D-Glucose 6-phosphate (R02739, EC 5.1.3.15). Catalysed by glucose-6-phosphate 1-epimerase: 139749919.
- beta-D-Glucose 6-phosphate <=> D-Glucono-1,5-lactone 6-phosphate. beta-D-Glucose 6-phosphate + NADP+ <=> D-Glucono-1,5-lactone 6-phosphate + NADPH + H+ (R02736, EC 1.1.1.363, 1.1.1.49). Catalysed by glucose-6-phosphate 1-dehydrogenase: 139753183.
- D-Glucono-1,5-lactone 6-phosphate <=> 6-Phospho-D-gluconate. D-Glucono-1,5-lactone 6-phosphate + H2O <=> 6-Phospho-D-gluconate (R02035, EC 3.1.1.31). Catalysed by 6-phosphogluconolactonase: Pgls (139749060).
- 6-Phospho-D-gluconate <=> D-Ribulose 5-phosphate. 6-Phospho-D-gluconate + NADP+ <=> D-Ribulose 5-phosphate + CO2 + NADPH + H+ (R01528, EC 1.1.1.44). Catalysed by 6-phosphogluconate dehydrogenase: Pgd (139757260).
- 6-Phospho-D-gluconate <=> D-Ribulose 5-phosphate. 6-Phospho-D-gluconate + NAD+ <=> D-Ribulose 5-phosphate + CO2 + NADH + H+ (R10221, EC 1.1.1.343). Catalysed by 6-phosphogluconate dehydrogenase: Pgd.
- beta-D-Glucose 6-phosphate <=> D-Glucono-1,5-lactone 6-phosphate. beta-D-Glucose 6-phosphate + NAD+ <=> D-Glucono-1,5-lactone 6-phosphate + NADH + H+ (R10907, EC 1.1.1.363). Catalysed by glucose-6-phosphate 1-dehydrogenase: 139753183.
- D-Glucose 1-phosphate <=> D-Glucose 6-phosphate (R08639, EC 5.4.2.2). Catalysed by phosphoglucomutase: Pgm1, 139757386.
- D-Glucose 6-phosphate <=> D-Glucose. ATP + D-Glucose <=> ADP + D-Glucose 6-phosphate (R00299, EC 2.7.1.1). Catalysed by hexokinase: Hex-A (139750951), 139759756.
- D-Glucose 6-phosphate <=> 1D-myo-Inositol 3-phosphate (R07324, EC 5.5.1.4). Catalysed by myo-inositol-1-phosphate synthase: 139752650.
- 1D-myo-Inositol 3-phosphate <=> myo-Inositol. 1D-myo-Inositol 3-phosphate + H2O <=> myo-Inositol + Orthophosphate (R01187, EC 3.1.3.25). Catalysed by myo-inositol-1(or 4)-monophosphatase: 139754584.
- myo-Inositol <=> 2,4,6/3,5-Pentahydroxycyclohexanone. myo-Inositol + NAD+ <=> 2,4,6/3,5-Pentahydroxycyclohexanone + NADH + H+ (R01183, EC 1.1.1.18). Catalysed by myo-inositol 2-dehydrogenase / D-chiro-inositol 1-dehydrogenase: 139760648.
- Starch <=> D-Glucose 1-phosphate. Starch + Orthophosphate <=> Amylose + D-Glucose 1-phosphate (R02111, EC 2.4.1.1). Catalysed by glycogen phosphorylase: Glyp (139766030); glycogen debranching enzyme: 139746820.
- Starch <=> Maltose + Dextrin. Starch <=> Dextrin + Maltose (R02112, EC 3.2.1.1). Catalysed by alpha-amylase: 139750373.
- Maltodextrin <=> Maltose. Maltodextrin + H2O <=> Maltose (R11262, EC 3.2.1.1). Catalysed by alpha-amylase: 139750373.
- Succinate <=> Succinyl-CoA. GTP + Succinate + CoA <=> GDP + Orthophosphate + Succinyl-CoA (R00432, EC 6.2.1.4). Catalysed by succinyl-CoA synthetase alpha subunit: Scsalpha1 (139747438); succinyl-CoA synthetase beta subunit: ScsbetaG (139753184), ScsbetaA (139753498).
- Succinate <=> Succinyl-CoA. ITP + Succinate + CoA <=> IDP + Orthophosphate + Succinyl-CoA (R00727, EC 6.2.1.4). Catalysed by succinyl-CoA synthetase alpha subunit: Scsalpha1; succinyl-CoA synthetase beta subunit: ScsbetaG, ScsbetaA.
- Succinate <=> Fumarate. Quinone + Succinate <=> Hydroquinone + Fumarate (R02164, EC 1.3.5.1). Catalysed by succinate dehydrogenase (ubiquinone) flavoprotein subunit: SdhA (139758117); succinate dehydrogenase (ubiquinone) iron-sulfur subunit: SdhB (139758186); succinate dehydrogenase (ubiquinone) cytochrome b560 subunit: 139751570; succinate dehydrogenase (ubiquinone) membrane anchor subunit: SdhD (139758303).
- Fe-coproporphyrin III <=> Coproporphyrin III. Fe-coproporphyrin III + 2 H+ <=> Coproporphyrin III + Fe2+ (R11329, EC 4.99.1.9). Catalysed by protoporphyrin/coproporphyrin ferrochelatase: FeCH.
- Aminofructose 6-phosphate <=> Iminoerythrose 4-phosphate. Aminofructose 6-phosphate + D-Ribose 5-phosphate <=> Iminoerythrose 4-phosphate + Sedoheptulose 7-phosphate (R06590, EC 2.2.1.1). Catalysed by transketolase: 139761368.
- AMP <=> ADP. ATP + AMP <=> 2 ADP (R00127, EC 2.7.4.3). Catalysed by adenylate kinase: Ak6 (139757069).
- AMP <=> IMP. AMP + H2O <=> IMP + Ammonia (R00181, EC 3.5.4.6). Catalysed by AMP deaminase: 139764711.
- IMP <=> 1-(5'-Phosphoribosyl)-5-formamido-4-imidazolecarboxamide. IMP + H2O <=> 1-(5'-Phosphoribosyl)-5-formamido-4-imidazolecarboxamide (R01127, EC 3.5.4.10). Catalysed by phosphoribosylaminoimidazolecarboxamide formyltransferase / IMP cyclohydrolase: 139754516.
- IMP <=> Xanthosine 5'-phosphate. IMP + NAD+ + H2O <=> Xanthosine 5'-phosphate + NADH + H+ (R01130, EC 1.1.1.205). Catalysed by IMP dehydrogenase: ras (139763920).
- Xanthosine 5'-phosphate <=> Xanthine. Xanthosine 5'-phosphate + Diphosphate <=> Xanthine + 5-Phospho-alpha-D-ribose 1-diphosphate (R02142, EC 2.4.2.8). Catalysed by hypoxanthine phosphoribosyltransferase: 139755510.
- Xanthosine 5'-phosphate <=> Xanthosine. Xanthosine 5'-phosphate + H2O <=> Xanthosine + Orthophosphate (R02719, EC 3.1.3.5). Catalysed by 5'-nucleotidase: Nt5b (139763626); 5'-nucleotidase: 139767460.
- Xanthosine <=> Xanthine. Xanthosine + Orthophosphate <=> Xanthine + alpha-D-Ribose 1-phosphate (R02297, EC 2.4.2.1). Catalysed by purine-nucleoside phosphorylase: 139762897.
- AMP <=> ADP. Nucleoside triphosphate + AMP <=> NDP + ADP (R00333, EC 2.7.4.10). Catalysed by nucleoside-triphosphate--adenylate kinase: Ak3 (139760818).
- L-Asparagine <=> L-Aspartate. L-Asparagine + H2O <=> L-Aspartate + Ammonia (R00485, EC 3.5.1.1). Catalysed by L-asparaginase / beta-aspartyl-peptidase: 139755037.
- Sulfate <=> Adenylyl sulfate. ATP + Sulfate <=> Diphosphate + Adenylyl sulfate (R00529, EC 2.7.7.4). Catalysed by 3'-phosphoadenosine 5'-phosphosulfate synthase: Papss (139746474).
- N-Acetylornithine <=> L-Ornithine. N-Acetylornithine + H2O <=> Acetate + L-Ornithine (R00669, EC 3.5.1.14). Catalysed by aminoacylase: 139755509.
- (S)-Lactate <=> Pyruvate. (S)-Lactate + NAD+ <=> Pyruvate + NADH + H+ (R00703, EC 1.1.1.27). Catalysed by L-lactate dehydrogenase: Ldh (139754182).
- Ethanol <=> Acetaldehyde. Ethanol + NADP+ <=> Acetaldehyde + NADPH + H+ (R00746, EC 1.1.1.2). Catalysed by alcohol dehydrogenase (NADP+): 139751901, 139752632, 139754220.
- Ethanol <=> Acetaldehyde. Ethanol + NAD+ <=> Acetaldehyde + NADH + H+ (R00754, EC 1.1.1.1). Catalysed by S-(hydroxymethyl)glutathione dehydrogenase / alcohol dehydrogenase: Fdh (139747234).
- 5-Phosphoribosylamine <=> 5-Phospho-alpha-D-ribose 1-diphosphate. 5-Phosphoribosylamine + Diphosphate + L-Glutamate <=> L-Glutamine + 5-Phospho-alpha-D-ribose 1-diphosphate + H2O (R01072, EC 2.4.2.14). Catalysed by amidophosphoribosyltransferase: 139766529.
- L-Leucine <=> 4-Methyl-2-oxopentanoate. L-Leucine + 2-Oxoglutarate <=> 4-Methyl-2-oxopentanoate + L-Glutamate (R01090, EC 2.6.1.42). Catalysed by branched-chain amino acid aminotransferase: Bcat.
- Butanoyl-CoA <=> Crotonoyl-CoA. Butanoyl-CoA + FAD <=> FADH2 + Crotonoyl-CoA (R01175, EC 1.3.3.6, 1.3.8.1, 1.3.8.7). Catalysed by acyl-CoA oxidase: Acox3, 139759782, ACOX1; butyryl-CoA dehydrogenase: Arc42 (139750259); acyl-CoA dehydrogenase: Mcad (139755898); short-chain 2-methylacyl-CoA dehydrogenase: 139759613.
- alpha-D-Glucose <=> beta-D-Glucose (R01602, EC 5.1.3.3). Catalysed by aldose 1-epimerase: 139760265.
- beta-D-Glucose <=> beta-D-Glucose 6-phosphate. ATP + beta-D-Glucose <=> ADP + beta-D-Glucose 6-phosphate (R01600, EC 2.7.1.1). Catalysed by hexokinase: Hex-A, 139759756.
- beta-D-Glucose <=> beta-D-Glucose 6-phosphate. beta-D-Glucose + ADP <=> beta-D-Glucose 6-phosphate + AMP (R09086, EC 2.7.1.147). Catalysed by ADP-dependent glucokinase: 139746510.
- alpha-D-Glucose <=> alpha-D-Glucose 6-phosphate. ATP + alpha-D-Glucose <=> ADP + alpha-D-Glucose 6-phosphate (R01786, EC 2.7.1.1). Catalysed by hexokinase: Hex-A, 139759756.
- (S)-3-Hydroxybutanoyl-CoA <=> Acetoacetyl-CoA. (S)-3-Hydroxybutanoyl-CoA + NAD+ <=> Acetoacetyl-CoA + NADH + H+ (R01975, EC 1.1.1.35). Catalysed by 3-hydroxyacyl-CoA dehydrogenase: 139752072.
- 2-Hexaprenyl-3-methyl-5-hydroxy-6-methoxy-1,4-benzoquinone <=> Ubiquinone-6. 2-Hexaprenyl-3-methyl-5-hydroxy-6-methoxy-1,4-benzoquinone + S-Adenosyl-L-methionine <=> Ubiquinone-6 + S-Adenosyl-L-homocysteine (R02175, EC 2.1.1.64). Catalysed by polyprenyldihydroxybenzoate methyltransferase / 3-demethylubiquinol 3-O-methyltransferase: 139756782.
- Bilirubin <=> Bilirubin beta-diglucuronide. 2 UDP-glucuronate + Bilirubin <=> 2 UDP + Bilirubin beta-diglucuronide (R02389, EC 2.4.1.17). Catalysed by glucuronosyltransferase: 139760160, 139761727.
- Bilirubin beta-diglucuronide <=> D-Urobilinogen. Bilirubin beta-diglucuronide + 2 H2O + 3 Reduced acceptor <=> D-Urobilinogen + 2 D-Glucuronate + 3 Acceptor (R04979, EC 3.2.1.31). Catalysed by beta-glucuronidase: 139759926.
- Long-chain acyl-CoA <=> Long-chain fatty acid. Long-chain acyl-CoA + H2O <=> Long-chain fatty acid + CoA (R09450, EC 3.1.2.2). Catalysed by acyl-coenzyme A thioesterase 1/2/4: 139746438, 139749461, 139753681.
- (S)-3-Hydroxybutanoyl-CoA <=> Crotonoyl-CoA. (S)-3-Hydroxybutanoyl-CoA <=> Crotonoyl-CoA + H2O (R03026, EC 4.2.1.17). Catalysed by enoyl-CoA hydratase: Echs1 (139754820).
- (S)-2-Methylbutanoyl-CoA <=> 2-Methylbut-2-enoyl-CoA. (S)-2-Methylbutanoyl-CoA + Acceptor <=> 2-Methylbut-2-enoyl-CoA + Reduced acceptor (R03172, EC 1.3.8.1, 1.3.8.5, 1.3.8.7). Catalysed by butyryl-CoA dehydrogenase: Arc42; acyl-CoA dehydrogenase: Mcad; short-chain 2-methylacyl-CoA dehydrogenase: 139759613.
- Links (S)-2-Methylbutanoyl-CoA and CoA. (S)-2-Methylbutanoyl-CoA + Enzyme N6-(dihydrolipoyl)lysine <=> CoA + [Dihydrolipoyllysine-residue (2-methylpropanoyl)transferase] S-(2-methylbutanoyl)dihydrolipoyllysine (R03174, EC 2.3.1.168). Catalysed by 2-oxoisovalerate dehydrogenase E2 component (dihydrolipoyl transacylase): Dbct (139758173).
- 5-Phosphoribosylamine <=> 5'-Phosphoribosylglycinamide. ATP + 5-Phosphoribosylamine + Glycine <=> ADP + Orthophosphate + 5'-Phosphoribosylglycinamide (R04144, EC 6.3.4.13). Catalysed by phosphoribosylamine--glycine ligase / phosphoribosylglycinamide formyltransferase / phosphoribosylformylglycinamidine cyclo-ligase: Gart (139753133).
- 5'-Phosphoribosylglycinamide <=> 5'-Phosphoribosyl-N-formylglycinamide. 10-Formyltetrahydrofolate + 5'-Phosphoribosylglycinamide <=> Tetrahydrofolate + 5'-Phosphoribosyl-N-formylglycinamide (R04325, EC 2.1.2.2). Catalysed by phosphoribosylamine--glycine ligase / phosphoribosylglycinamide formyltransferase / phosphoribosylformylglycinamidine cyclo-ligase: Gart.
- 5'-Phosphoribosyl-N-formylglycinamide <=> 2-(Formamido)-N1-(5'-phosphoribosyl)acetamidine. ATP + 5'-Phosphoribosyl-N-formylglycinamide + L-Glutamine + H2O <=> ADP + Orthophosphate + 2-(Formamido)-N1-(5'-phosphoribosyl)acetamidine + L-Glutamate (R04463, EC 6.3.5.3). Catalysed by phosphoribosylformylglycinamidine synthase: Pfas (139765576).
- 2-(Formamido)-N1-(5'-phosphoribosyl)acetamidine <=> Aminoimidazole ribotide. ATP + 2-(Formamido)-N1-(5'-phosphoribosyl)acetamidine <=> ADP + Orthophosphate + Aminoimidazole ribotide (R04208, EC 6.3.3.1). Catalysed by phosphoribosylamine--glycine ligase / phosphoribosylglycinamide formyltransferase / phosphoribosylformylglycinamidine cyclo-ligase: Gart.
- 1-(5-Phospho-D-ribosyl)-5-amino-4-imidazolecarboxylate <=> Aminoimidazole ribotide. 1-(5-Phospho-D-ribosyl)-5-amino-4-imidazolecarboxylate <=> Aminoimidazole ribotide + CO2 (R04209, EC 4.1.1.21). Catalysed by phosphoribosylaminoimidazole carboxylase / phosphoribosylaminoimidazole-succinocarboxamide synthase: Paics (139766528).
- 1-(5-Phospho-D-ribosyl)-5-amino-4-imidazolecarboxylate <=> 1-(5'-Phosphoribosyl)-5-amino-4-(N-succinocarboxamide)-imidazole. ATP + 1-(5-Phospho-D-ribosyl)-5-amino-4-imidazolecarboxylate + L-Aspartate <=> ADP + Orthophosphate + 1-(5'-Phosphoribosyl)-5-amino-4-(N-succinocarboxamide)-imidazole (R04591, EC 6.3.2.6). Catalysed by phosphoribosylaminoimidazole carboxylase / phosphoribosylaminoimidazole-succinocarboxamide synthase: Paics.
- 1-(5'-Phosphoribosyl)-5-amino-4-(N-succinocarboxamide)-imidazole <=> 1-(5'-Phosphoribosyl)-5-amino-4-imidazolecarboxamide. 1-(5'-Phosphoribosyl)-5-amino-4-(N-succinocarboxamide)-imidazole <=> Fumarate + 1-(5'-Phosphoribosyl)-5-amino-4-imidazolecarboxamide (R04559, EC 4.3.2.2). Catalysed by adenylosuccinate lyase: Adsl (139766362).
- 1-(5'-Phosphoribosyl)-5-amino-4-imidazolecarboxamide <=> 1-(5'-Phosphoribosyl)-5-formamido-4-imidazolecarboxamide. 10-Formyltetrahydrofolate + 1-(5'-Phosphoribosyl)-5-amino-4-imidazolecarboxamide <=> Tetrahydrofolate + 1-(5'-Phosphoribosyl)-5-formamido-4-imidazolecarboxamide (R04560, EC 2.1.2.3). Catalysed by phosphoribosylaminoimidazolecarboxamide formyltransferase / IMP cyclohydrolase: 139754516.
- (2S,3S)-3-Hydroxy-2-methylbutanoyl-CoA <=> 2-Methylacetoacetyl-CoA. (2S,3S)-3-Hydroxy-2-methylbutanoyl-CoA + NAD+ <=> 2-Methylacetoacetyl-CoA + NADH + H+ (R04203, EC 1.1.1.178, 1.1.1.35). Catalysed by 3-hydroxyacyl-CoA dehydrogenase: 139752072; 3-hydroxyacyl-CoA dehydrogenase / 3-hydroxy-2-methylbutyryl-CoA dehydrogenase: scu (139749393).
- (2S,3S)-3-Hydroxy-2-methylbutanoyl-CoA <=> 2-Methylbut-2-enoyl-CoA. (2S,3S)-3-Hydroxy-2-methylbutanoyl-CoA <=> 2-Methylbut-2-enoyl-CoA + H2O (R04204, EC 4.2.1.17). Catalysed by enoyl-CoA hydratase: Echs1.
- Chlorophyllide <=> Chlorophyll a. Chlorophyll a + H2O <=> Chlorophyllide + Phytol (R05618, EC 3.1.1.14). Catalysed by chlorophyllase: 139761887.
- Chlorophyllide b <=> Chlorophyll b. Chlorophyll b + H2O <=> Chlorophyllide b + Phytol (R09068, EC 3.1.1.14). Catalysed by chlorophyllase: 139761887.
- Lathosterol <=> 7-Dehydrocholesterol. Lathosterol + 2 Ferrocytochrome b5 + Oxygen + 2 H+ <=> 7-Dehydrocholesterol + 2 Ferricytochrome b5 + 2 H2O (R07215, EC 1.14.19.20). Catalysed by Delta7-sterol 5-desaturase: 139746530.
- 1,7-Dimethylxanthine <=> 1,7-Dimethyluric acid. 1,7-Dimethylxanthine + Oxygen + H2O <=> 1,7-Dimethyluric acid + Hydrogen peroxide (R07977, EC 1.17.3.2). Catalysed by xanthine dehydrogenase/oxidase: ry (139754528), 139757464.
- alpha-D-Glucose <=> alpha-D-Glucose 6-phosphate. alpha-D-Glucose + ADP <=> alpha-D-Glucose 6-phosphate + AMP (R09085, EC 2.7.1.147). Catalysed by ADP-dependent glucokinase: 139746510.
- Very-long-chain (3R)-3-hydroxyacyl-CoA <=> Very-long-chain 3-oxoacyl-CoA. Very-long-chain (3R)-3-hydroxyacyl-CoA + NADP+ <=> Very-long-chain 3-oxoacyl-CoA + NADPH + H+ (R10826, EC 1.1.1.330). Catalysed by 17beta-estradiol 17-dehydrogenase / very-long-chain 3-oxoacyl-CoA reductase: spidey (139750993).
- Very-long-chain (3R)-3-hydroxyacyl-CoA <=> Very-long-chain trans-2,3-dehydroacyl-CoA. Very-long-chain (3R)-3-hydroxyacyl-CoA <=> Very-long-chain trans-2,3-dehydroacyl-CoA + H2O (R10827, EC 4.2.1.134). Catalysed by very-long-chain (3R)-3-hydroxyacyl-CoA dehydratase: Hacd2 (139748661), Hacd1 (139754039).
- Very-long-chain trans-2,3-dehydroacyl-CoA <=> Very-long-chain acyl-CoA. Very-long-chain acyl-CoA + NADP+ <=> Very-long-chain trans-2,3-dehydroacyl-CoA + NADPH + H+ (R10828, EC 1.3.1.93). Catalysed by very-long-chain enoyl-CoA reductase: Sc2 (139760504).
- UDP-glucose <=> D-Glucose 1-phosphate. UDP-glucose + H2O <=> UMP + D-Glucose 1-phosphate (R00287, EC 3.6.1.9). Catalysed by ectonucleotide pyrophosphatase/phosphodiesterase family member 1/3: 139759181, 139763852.
- UDP-glucose <=> D-Glucose 1-phosphate. UTP + D-Glucose 1-phosphate <=> Diphosphate + UDP-glucose (R00289, EC 2.7.7.9). Catalysed by UTP--glucose-1-phosphate uridylyltransferase: 139749844, 139759493.
- UDP-glucose <=> Amylose. UDP-glucose + Amylose <=> UDP + Amylose (R00292, EC 2.4.1.11). Catalysed by glycogen synthase: Glys (139761998); glycogenin: Gyg (139766503).
- D-Fructose <=> D-Fructose 6-phosphate. ATP + D-Fructose <=> ADP + D-Fructose 6-phosphate (R00760, EC 2.7.1.1). Catalysed by hexokinase: Hex-A, 139759756.
- Sucrose <=> D-Fructose. Sucrose + H2O <=> D-Fructose + D-Glucose (R00801, EC 3.2.1.20). Catalysed by alpha-glucosidase: 139751620; maltase-glucoamylase: 139756360.
- UDP-glucose <=> alpha,alpha'-Trehalose 6-phosphate. UDP-glucose + alpha-D-Glucose 6-phosphate <=> UDP + alpha,alpha'-Trehalose 6-phosphate (R02737, EC 2.4.1.15). Catalysed by trehalose 6-phosphate synthase/phosphatase: 139760381.
- alpha,alpha'-Trehalose 6-phosphate <=> alpha,alpha-Trehalose. alpha,alpha'-Trehalose 6-phosphate + H2O <=> alpha,alpha-Trehalose + Orthophosphate (R02778, EC 3.1.3.12). Catalysed by trehalose 6-phosphate synthase/phosphatase: 139760381.
- (S)-3-Methyl-2-oxopentanoic acid + Enzyme N6-(lipoyl)lysine <=> [Dihydrolipoyllysine-residue (2-methylpropanoyl)transferase] S-(2-methylbutanoyl)dihydrolipoyllysine + CO2 (R04225, EC 1.2.4.4). Catalysed by 2-oxoisovalerate dehydrogenase E1 component subunit alpha: BckdhA (139761755); 2-oxoisovalerate dehydrogenase E1 component subunit beta: BckdhB (139749189).
- Episterol + 2 Ferrocytochrome b5 + Oxygen + 2 H+ <=> 5,7,24(28)-Ergostatrienol + 2 Ferricytochrome b5 + 2 H2O (R07505). Catalysed by Delta7-sterol 5-desaturase: 139746530.
- Enzyme N6-(dihydrolipoyl)lysine + NAD+ <=> Enzyme N6-(lipoyl)lysine + NADH + H+ (R07618, EC 1.8.1.4). Catalysed by dihydrolipoyl dehydrogenase: 139760784.

Other genes on the map
- 139747387: Golgi-resident PAP phosphatase [K15759; EC 3.1.3.7]

Modules complete in this genome
- C10-C20 isoprenoid biosynthesis, non-plant eukaryotes (M00367)
- Heme biosynthesis, animals and fungi, glycine => heme (M00868)
